AGORA2 Streptococcus pneumoniae SP3 BS71: genome-scale metabolic model of Streptococcus pneumoniae SP3 BS71 (version 2.01)
AGORA2 reconstructs the metabolism of human-associated microbes: drafts from KBase/ModelSEED refined with the DEMETER pipeline (Heinken et al. 2023, PMID 36658342).

The model has 1082 reactions, 935 metabolites and 625 genes. Metabolites by compartment: cytosol 786, extracellular space 149.

Subsystems (reactions, genes):
- Exchange/demand reaction: 163, 106
- Transport, extracellular: 148, 116
- Glycerophospholipid metabolism: 110, 14
- Fatty acid synthesis: 77, 3
- Nucleotide interconversion: 53, 23
- Cell wall biosynthesis: 45, 18
- Glycolysis/gluconeogenesis: 30, 31
- Folate metabolism: 23, 16
- Valine, leucine, and isoleucine metabolism: 22, 16
- Pyrimidine synthesis: 22, 15
- Ubiquinone and other terpenoid-quinone biosynthesis: 21, 1
- Methionine and cysteine metabolism: 19, 21
- Peptide metabolism: 18, 2
- Starch and sucrose metabolism: 18, 6
- Pentose phosphate pathway: 18, 21
- Pyruvate metabolism: 15, 18
- Arginine and proline metabolism: 14, 10
- Aminosugar metabolism: 13, 14
- Vitamin B12 metabolism: 11, 1
- Purine synthesis: 11, 10
- Vitamin B2 metabolism: 11, 10
- Glycine, serine, alanine, and threonine metabolism: 11, 9
- Phenylalanine metabolism: 11, 12
- NAD metabolism: 11, 9
- Galactose metabolism: 10, 13
- Terpenoid backbone biosynthesis: 10, 1
- CoA synthesis: 9, 8
- Alanine and aspartate metabolism: 9, 10
- Fructose and mannose metabolism: 9, 7
- Thiamine metabolism: 9, 11
- Lysine metabolism: 8, 7
- Tryptophan metabolism: 8, 10
- Plant polysaccharide degradation: 8, 2
- Purine catabolism: 7, 6
- Heme synthesis: 7, 2
- Pyrimidine catabolism: 7, 8
- Pentose and glucuronate interconversions: 6, 5
- Glutamate metabolism: 6, 5
- Urea cycle: 5, 3
- Glutathione metabolism: 5, 3
- Drug metabolism: 5, 3
- Squalene and cholesterol synthesis: 5, 5
- Vitamin B6 metabolism: 4, 4
- Reactions with no subsystem: 4, 5
- Tetrahydrobiopterin metabolism: 3, 2
- Cholesterol metabolism: 3, 2
- Hyaluronan metabolism: 3, 0
- Nucleotide salvage pathway: 3, 2
- Inositol phosphate metabolism: 3, 1
- Propanoate metabolism: 3, 4
- Tyrosine metabolism: 3, 4
- Butanoate metabolism: 2, 6
- Fatty acid oxidation: 2, 3
- tRNA Charging: 2, 1
- Miscellaneous: 2, 2
- ROS detoxification: 2, 2
- Benzoate degradation: 1, 1
- Ascorbate and aldarate metabolism: 1, 1
- Biotin metabolism: 1, 3
- N-glycan degradation: 1, 0
- Citric acid cycle: 1, 0
- Lipopolysaccharide biosynthesis: 1, 1
- N-glycan metabolism: 1, 0
- Biosynthesis of siderophore group nonribosomal peptides: 1, 1
- Glyoxylate and dicarboxylate metabolism: 1, 1
- Oxidative phosphorylation: 1, 1
- Lipoate metabolism: 1, 1
- Others: 1, 2
- Sulfur metabolism: 1, 2
- Methane metabolism: 1, 0
- Unassigned: 1, 3